BAI-PWY in an organism or community that the file does not name
Subsystem of SRR22360824_bin.10 (ParkinsonLab/Chicken_microbiome), a genome-scale metabolic model of an organism or community that the file does not name. It holds 8 reactions and 3 genes.

reaction | equation | compartment | EC | gene rule | PMID
rxn02890_c0: 3alpha-Hydroxy-5beta-cholanate:NAD+ oxidoreductase | NAD + Lithocholate <=> H+ + NADH + 3-Oxo-5beta-cholanate | cytosol | 1.1.1.52 | k141_103202_3213_1642 | -
rxn19220_c0: BAI3OXO-OXRED-RXN | NAD + 3-dehydrocholoyl-CoA => H+ + NADH + 3-dehydro-delta4-choloyl-CoA | cytosol | 1.3.1.115 | k141_175503_5542_3500 | -
rxn21854_c0: 3,7,12-trioxo-5beta-cholanate dehydrogenase | NAD + Cholate <=> H+ + NADH + (5beta,7alpha,12alpha)-7,12-dihydroxy-3-oxocholan-24-oate | cytosol | 1.1.1.52 | k141_103202_3213_1642 | -
rxn41554_c0: 3-dehydro-bile acid Δ4,6-reductase | H+ + NADH + 12alpha-Hydroxy-3-oxochola-4,6-dienoate => NAD + 12-alpha-hydroxy-3 oxochol-4-enoate | cytosol | 1.3.1.116 | k141_175503_5557_3500 | -
rxn41945_c0: 3-oxocholoyl-CoA 4-desaturase | NAD + 3-dehydrochenodeoxycholoyl-CoA <=> H+ + NADH + 7alpha-hydroxy-3-oxochol-4-en-24-oyl-CoA | cytosol | 1.3.1.115 | k141_175503_5542_3500 | -
rxn45097_c0: 3alpha-hydroxycholanate dehydrogenase (NAD+) utilizing DCA | NAD + Deoxycholate <=> H+ + NADH + (5beta,12alpha)-12-hydroxy-3-oxocholan-24-oate | cytosol | 1.1.1.52 | k141_103202_3213_1642 | -
rxn90075_c0: 3-alpha hydroxysteroid dehydrogenase, NAD+ dependent | NAD [cytosol] + Cholate [extracellular space] <=> H+ [cytosol] + NADH [cytosol] + (5beta,7alpha,12alpha)-7,12-dihydroxy-3-oxocholan-24-oate [extracellular space] | several | 1.1.1.52 | k141_103202_3213_1642 | -
rxn90081_c0: 3-dehydro-bile acid Δ4,6-reductase | H+ + NADH + 3-oxochol-4,6-dienoate-c0 => NAD + 3-oxochol-4-en-24-oate-c0 | cytosol | 1.3.1.116 | k141_175503_5557_3500 | -

Genes: k141_103202_3213_1642, k141_175503_5542_3500, k141_175503_5557_3500